Pentose phosphate pathway in Aurantiacibacter gangjinensis
Subsystem of KBase model GCF_001886695.1, a genome-scale metabolic model of Aurantiacibacter gangjinensis. It holds 10 reactions and 11 genes.
The model file names no subsystems; reactions are grouped by the subsystem or pathway that their identifiers have in BiGG, VMH, KEGG or MetaCyc, so a group may be only a fragment of its pathway.

- ATP + 2-keto-3-deoxygluconate ⇌ ADP + H+ + 2-Keto-3-deoxy-6-phosphogluconate in the cytosol. ATP:2-dehydro-3-deoxy-D-gluconate 6-phosphotransferase (EC 2.7.1.178, 2.7.1.45), encoded by BMF35_RS00260.
- 2-Keto-3-deoxy-6-phosphogluconate ⇌ Pyruvate + Glyceraldehyde3-phosphate in the cytosol. 2-dehydro-3-deoxy-D-gluconate-6-phosphate D-glyceraldehyde-3-phosphate-lyase (EC 4.1.2.-, 4.1.2.14), encoded by BMF35_RS12855.
- Glyceraldehyde3-phosphate + Sedoheptulose7-phosphate ⇌ D-fructose-6-phosphate + D-Erythrose4-phosphate in the cytosol. sedoheptulose-7-phosphate:D-glyceraldehyde-3-phosphate glyceronetransferase (EC 2.2.1.2), encoded by BMF35_RS01730 and BMF35_RS01760.
- Glyceraldehyde3-phosphate + Sedoheptulose7-phosphate ⇌ ribose-5-phosphate + D-Xylulose5-phosphate in the cytosol. Sedoheptulose-7-phosphate:D-glyceraldehyde-3-phosphate glycolaldehyde transferase (EC 2.2.1.1), encoded by BMF35_RS08805.
- ribose-5-phosphate ⇌ D-Ribulose5-phosphate in the cytosol. D-ribose-5-phosphate aldose-ketose-isomerase (EC 5.3.1.6), encoded by BMF35_RS09180.
- D-Ribulose5-phosphate ⇌ D-Xylulose5-phosphate in the cytosol. D-Ribulose-5-phosphate 3-epimerase (EC 5.1.3.1), encoded by BMF35_RS02805.
- ATP + ribose-5-phosphate ⇌ AMP + H+ + PRPP in the cytosol. ATP:D-ribose-5-phosphate diphosphotransferase (EC 2.7.6.1), encoded by BMF35_RS03990.
- NADP + beta-D-Glucose 6-phosphate ⇌ NADPH + H+ + 6-phospho-D-glucono-1-5-lactone in the cytosol. beta-D-Glucose-6-phosphate:NADP+ 1-oxoreductase (EC 1.1.1.49), encoded by BMF35_RS12870.
- H2O + 6-phospho-D-glucono-1-5-lactone → H+ + 6-Phospho-D-gluconate in the cytosol. 6-Phospho-D-glucono-1,5-lactone lactonohydrolase (EC 3.1.1.31), encoded by BMF35_RS05645.
- 6-Phospho-D-gluconate → H2O + 2-Keto-3-deoxy-6-phosphogluconate in the cytosol. 6-Phospho-D-gluconate hydro-lyase(2-dehydro-3-deoxy-6-phospho-D-gluconate-forming) (EC 4.2.1.12), encoded by BMF35_RS12865.